Sulfur cycle - Alicyclobacillus acidocaldarius subsp. acidocaldarius DSM 446
KEGG pathway aac01320
Organism: Alicyclobacillus acidocaldarius subsp. acidocaldarius DSM 446 (Prokaryotes > Bacteria > Bacilli > Alicyclobacillus)
Projected from a reference pathway through KEGG orthologs, so not all of it need apply to this organism.
Class: Pathway map

[Assimilatory sulfate reduction, sulfate => H2S (module M00176, complete in this genome)]
1) Sulfate => Adenylyl sulfate. ATP + Sulfate <=> Diphosphate + Adenylyl sulfate (R00529, EC 2.7.7.4). Catalysed by sulfate adenylyltransferase: Aaci_0864.
2) Adenylyl sulfate => 3'-Phosphoadenylyl sulfate. ATP + Adenylyl sulfate <=> ADP + 3'-Phosphoadenylyl sulfate (R00509, EC 2.7.1.25). Catalysed by adenylylsulfate kinase: Aaci_0637.
3) 3'-Phosphoadenylyl sulfate => Sulfite. Thioredoxin + 3'-Phosphoadenylyl sulfate <=> Thioredoxin disulfide + Sulfite + Adenosine 3',5'-bisphosphate (R02021, EC 1.8.4.8). Catalysed by phosphoadenosine phosphosulfate reductase: Aaci_2424.
4) Sulfite => Hydrogen sulfide. Hydrogen sulfide + 6 Oxidized ferredoxin + 3 H2O <=> Sulfite + 6 Reduced ferredoxin + 6 H+ (R00859, EC 1.8.7.1). Catalysed by sulfite reductase (ferredoxin): Aaci_2423.

[Further reactions]
  Hydrogen sulfide => L-Cysteine. O-Acetyl-L-serine + Hydrogen sulfide <=> L-Cysteine + Acetate (R00897, EC 2.5.1.47). Catalysed by cysteine synthase: Aaci_2362.

[Other genes on the map]
  Aaci_0229: thiosulfate dehydrogenase (quinone) large subunit [K16937; EC 1.8.5.2]

[Modules complete in this genome]
  Cysteine biosynthesis, serine => cysteine (M00021)
  Assimilatory sulfate reduction, sulfate => H2S (M00176)
